Pathway: Exopolysaccharide biosynthesis - Helicobacter pylori oki422
KEGG pathway hpyf00543
Organism: Helicobacter pylori oki422 (Prokaryotes > Bacteria > Campylobacterota > Helicobacter)
Projected from a reference pathway through KEGG orthologs, so not all of it need apply to this organism.
Class: Metabolism > Glycan biosynthesis and metabolism

Extracellular polysaccharides or exopolysaccharides (EPS) are diverse macromolecules synthesized by microorganisms and secreted into the surrounding environment. Major parts of biofilms for bacterial communities are formed by exopolysaccharides, such as colonic acid, alginate, Psl polysaccharide, poly-N-acetyl-glucosamine and vibrio polysaccharide. Other examples of EPSs include amylovoran and stewartan in plant-pathogenic bacteria, as well as industrially used xanthan.

Genes:
  HPOKI422_06435: serine acetyltransferase [K00640; EC 2.3.1.30]
